Sulfur relay system - Cutibacterium acnes KCOM 1861 (= ChDC B594)
KEGG pathway cacn04122
Organism: Cutibacterium acnes KCOM 1861 (= ChDC B594) (Prokaryotes > Bacteria > Actinomycetota > Cutibacterium)
Derived from the reference map by orthology, which does not show that the pathway is active here.
Class: Genetic Information Processing > Folding, sorting and degradation

Ubiquitin and ubiquitin-like proteins (Ubls) are signalling messengers that control many cellular functions, such as cell proliferation, apoptosis, and DNA repair. It is suggested that Ub-protein modification evolved from prokaryotic sulfurtransfer systems. Molybdenum cofactor (Moco) and thiamin are sulfur-containing cofactors whose biosynthesis includes a key sulfur transfer step that uses unique sulfur carrier proteins, MoaD and ThiS. Ubiquitin, MoaD, and ThiS are all structurally related proteins whose C-termini are activated through adenylation by homologous E1-like enzymes. s2T biosynthesis may share similar chemistry with Moco and thiamin synthesis. In Saccharomyces cerevisiae, Urm1 and Uba4 function as part of a ubl protein conjugation system, though they have sequence homology to bacterial sulfur-transfer enzymes and the ability to function in sulfur transfer.

## Interactions and regulation (reference wiring, genes placed by orthology)
RN83_03025 [moaD] binds RN83_03110 [moeB].
RN83_03025 [moaD] activates RN83_03020 [MOCS2B].
RN83_05950 [iscS] activates RN83_03110 [moeB].

## Genes
RN83_05950: aminotransferase class V [K04487; EC 2.8.1.7]
RN83_05955: thiouridylase [K00566; EC 2.8.1.13]
RN83_03020: molybdenum cofactor biosynthesis protein MoaE [K03635; EC 2.8.1.12]
RN83_03030: cyclic pyranopterin phosphate synthase MoaA [K03639; EC 4.1.99.22]
RN83_03025: molybdopterin converting factor [K03636]
RN83_03110: molybdopterin biosynthesis protein MoeB [K21029; EC 2.7.7.80]
RN83_03010: molybdenum cofactor biosynthesis protein MoaC [K03637; EC 4.6.1.17]
RN83_03120: thiamine biosynthesis protein ThiS [K03154]
